Path2Models BMID000000141216: Lipopolysaccharide biosynthesis
Organism: Sulfurimonas denitrificans (strain ATCC 33889 / DSM 1251)
19 reactions and 30 genes.
The model assigns no subsystems; reactions are grouped by the KEGG pathway of their KEGG reaction, so a group may be only a fragment of its pathway. Arrows are two-way because the pipeline did not curate directions.

1. D-glycero-beta-D-manno-heptose-7-phosphate aldose-ketose-isomerase (MNXR4759_i), EC 5.3.1.28
   sedoheptulose 7-phosphate(2-) ⇌ D-glycero-beta-D-manno-heptose 7-phosphate  (intracellular)
   Genes: Suden_0184 or Suden_0573
   KEGG R05645

2. ATP:D-glycero-beta-D-manno-heptose 7-phosphate 1-phosphotransferase (MNXR2785_i), EC 2.7.1.167
   H(+) + D-glycero-beta-D-manno-heptose 1,7-bisphosphate + ADP ⇌ D-glycero-beta-D-manno-heptose 7-phosphate + ATP  (intracellular)
   Genes: Suden_0580
   KEGG R05646

3. D-glycero-beta-D-manno-heptose 1,7-bisphosphate 7-phosphohydrolase (MNXR2786_i), EC 3.1.3.82
   D-glycero-beta-D-manno-heptose 1,7-bisphosphate + H2O ⇌ D-glycero-beta-D-manno-heptose 1-phosphate + phosphate  (intracellular)
   Genes: Suden_0574 or MetaCyc_GH9P_599_MONOMER
   KEGG R05647

4. ATP:D-glycero-beta-D-manno-heptose 1-phosphate adenylyltransferase (MNXR55602_i), EC 2.7.7.70
   H(+) + D-glycero-beta-D-manno-heptose 1-phosphate + ATP ⇌ diphosphate(3-) + ADP-D-glycero-D-manno-heptose(2-)  (intracellular)
   Genes: Suden_0580 or MetaCyc_GH9P_605_MONOMER
   KEGG R05644

5. ADP-D-glycero-D-manno-heptose 6-epimerase (MNXR55011_i), EC 5.1.3.20
   ADP-D-glycero-D-manno-heptose(2-) ⇌ ADP-L-glycero-beta-D-manno-heptose  (intracellular)
   Genes: Suden_0579 or MetaCyc_GH9P_604_MONOMER
   KEGG R05176

6. CTP:3-deoxy-D-manno-octulosonate cytidylyltransferase (MNXR3174_i), EC 2.7.7.38
   H(+) + diphosphate(3-) + CMP-3-deoxy-D-manno-octulosonate ⇌ CTP(3-) + 3-deoxy-D-manno-octulosonate  (intracellular)
   Genes: Suden_0727 or MetaCyc_GH9P_761_MONOMER
   KEGG R03351

7. 3-Deoxy-D-manno-octulosonate-8-phosphate 8-phosphohydrolase (MNXR3175_i), EC 3.1.3.45
   phosphate + 3-deoxy-D-manno-octulosonate ⇌ 8-phosphonato-3-deoxy-D-manno-oct-2-ulosonate(3-) + H2O  (intracellular)
   Genes: Suden_1079 or MetaCyc_GH9P_1123_MONOMER
   KEGG R03350

8. phosphoenolpyruvate:D-arabinose-5-phosphate C-(1-carboxyvinyl)transferase (phosphate-hydrolysing, 2-carboxy-2-oxoethyl-forming) (MNXR3176_i), EC 2.5.1.55, 4.1.2.16
   D-arabinose 5-phosphate + H2O + phosphoenolpyruvate ⇌ 8-phosphonato-3-deoxy-D-manno-oct-2-ulosonate(3-) + phosphate  (intracellular)
   Genes: Suden_0401 or MetaCyc_GH9P_417_MONOMER
   KEGG R03254

9. R05146 (MNXR37169_i), EC 2.3.1.-
   (KDO)2-(lauroyl)-lipid IVA + holo-[acyl-carrier protein] ⇌ a dodecanoyl-[acp] + (KDO)2-lipid IVA  (intracellular)
   Genes: Suden_1676 or MetaCyc_GH9P_1728_MONOMER
   KEGG R05146

10. CMP-3-deoxy-D-manno-oct-2-ulosonate:(KDO)-lipid IVA 3-deoxy-D-manno-oct-2-ulosonate transferase (MNXR3620_i), EC 2.4.99.13
   H(+) + CMP + (KDO)2-lipid IVA ⇌ (KDO)-lipid IVA + CMP-3-deoxy-D-manno-octulosonate  (intracellular)
   Genes: Suden_0446 or MetaCyc_GH9P_463_MONOMER
   KEGG R05074, R06285

11. CMP-3-deoxy-D-manno-oct-2-ulosonate:lipid IVA 3-deoxy-D-manno-oct-2-ulosonate transferase (MNXR3619_i), EC 2.4.99.12
   H(+) + (KDO)-lipid IVA + CMP ⇌ lipid IVA(4-) + CMP-3-deoxy-D-manno-octulosonate  (intracellular)
   Genes: Suden_0446 or MetaCyc_GH9P_463_MONOMER
   KEGG R04658

12. ATP:2,3,2',3'-tetrakis(3-hydroxytetradecanoyl)-D-glucosaminyl-beta-D-1,6-glucosaminyl-alpha-phosphate 4-O'-phosphotransferase (MNXR5010_i), EC 2.7.1.130
   H(+) + lipid IVA(4-) + ADP ⇌ lipid A disaccharide + ATP  (intracellular)
   Genes: Suden_0853 or MetaCyc_GH9P_894_MONOMER
   KEGG R04657

13. UDP-2,3-bis(3-hydroxytetradecanoyl)glucosamine:2,3-bis-(3-hydroxytetradecanoyl)-alpha-D-glucosaminyl-1-phosphate 2,3-bis(3-hydroxytetradecanoyl)-glucosaminyltransferase (MNXR55674_i), EC 2.4.1.182
   H(+) + lipid A disaccharide + UDP ⇌ UDP-2,3-bis(3-hydroxytetradecanoyl)-D-glucosamine(2-) + lipid X(2-)  (intracellular)
   Genes: Suden_0903 or MetaCyc_GH9P_944_MONOMER
   KEGG R04606

14. UDP-2,3-bis[(3R)-3-hydroxymyristoyl]-alpha-D-glucosamine 2,3-bis[(3R)-3-hydroxymyristoyl]-beta-D-glucosaminyl 1-phosphate phosphohydrolase (MNXR5314_i), EC 3.6.1.54
   2 H(+) + lipid X(2-) + UMP(2-) ⇌ UDP-2,3-bis(3-hydroxytetradecanoyl)-D-glucosamine(2-) + H2O  (intracellular)
   Genes: Suden_1532 or MetaCyc_GH9P_1581_MONOMER
   KEGG R04549

15. (3R)-3-hydroxymyristoyl-[acyl-carrier protein]:UDP-3-O-[(3R)-3-hydroxymyristoyl]-alpha-D-glucosamine N-acetyltransferase (MNXR36061_i), EC 2.3.1.191
   UDP-2,3-bis(3-hydroxytetradecanoyl)-D-glucosamine(2-) + holo-[acyl-carrier protein] ⇌ (3R)-3-Hydroxytetradecanoyl-[acyl-carrier protein] + UDP-3-O-[(3R)-3-hydroxytetradecanoyl]-D-glucosamine(1-)  (intracellular)
   Genes: Suden_1138 or Suden_1139
   KEGG R04550

16. (R)-3-Hydroxytetradecanoly-[acyl-carrier-protein]:UDP-N-acetyl-glucosamine 3-O-(3-hydroxytetradecanoyl)transferase (MNXR36064_i), EC 2.3.1.129
   UDP-3-O-[(3R)-3-hydroxytetradecanoyl]-N-acetyl-alpha-D-glucosamine + holo-[acyl-carrier protein] ⇌ (3R)-3-Hydroxytetradecanoyl-[acyl-carrier protein] + UDP-N-acetyl-alpha-D-glucosamine(2-)  (intracellular)
   Genes: Suden_0900 or Suden_1463
   KEGG R04567

17. UDP-3-O-[(3R)-3-hydroxymyristoyl]-N-acetylglucosamine amidohydrolase (MNXR56025_i), EC 3.5.1.108
   H2O + UDP-3-O-[(3R)-3-hydroxytetradecanoyl]-N-acetyl-alpha-D-glucosamine ⇌ UDP-3-O-[(3R)-3-hydroxytetradecanoyl]-D-glucosamine(1-) + acetate  (intracellular)
   Genes: Suden_0672 or MetaCyc_GH9P_702_MONOMER
   KEGG R04587

18. D-glycero-alpha-D-manno-heptose 1,7-bisphosphate 7-phosphohydrolase (MNXR9056_i), EC 3.1.3.83
   H2O + D-glycero-alpha-D-manno-heptose 1,7-bisphosphate ⇌ D-glycero-alpha-D-manno-heptose 1-phosphate + phosphate  (intracellular)
   Genes: Suden_0574
   KEGG R09771

19. D-glycero-alpha-D-manno-heptose 7-phosphate aldose-ketose-isomerase (MNXR19003_i), EC 5.3.1.28
   sedoheptulose 7-phosphate(2-) ⇌ D-glycero-alpha-D-manno-heptose 7-phosphate  (intracellular)
   Genes: Suden_0184 or Suden_0573
   KEGG R09769

Genes: Suden_0727, MetaCyc_GH9P_761_MONOMER, Suden_1079, MetaCyc_GH9P_1123_MONOMER, Suden_0853, MetaCyc_GH9P_894_MONOMER, Suden_0903, MetaCyc_GH9P_944_MONOMER, Suden_0184, Suden_0573, Suden_0574, MetaCyc_GH9P_599_MONOMER, Suden_0580, MetaCyc_GH9P_605_MONOMER, Suden_1676, MetaCyc_GH9P_1728_MONOMER, Suden_0446, MetaCyc_GH9P_463_MONOMER, Suden_0579, MetaCyc_GH9P_604_MONOMER, Suden_1532, MetaCyc_GH9P_1581_MONOMER, Suden_0401, MetaCyc_GH9P_417_MONOMER, Suden_1138, Suden_1139, Suden_0672, MetaCyc_GH9P_702_MONOMER, Suden_0900, Suden_1463